Pyruvate metabolism in Escherichia coli O104 H4 str 11 4404
Subsystem of AGORA2 Escherichia coli O104 H4 str 11 4404, a genome-scale metabolic model of Escherichia coli O104 H4 str 11 4404, version 2.01. It holds 35 reactions and 71 genes.

1. L-Citramalyl-CoA hydro-lyase (3SCITMCOAHL)
   (3S)-citramalyl-CoA(5-) ⇌ Water + itaconyl-CoA(5-)  (cytosol)
   Genes: EUHG_RS13280

2. aldehyde dehydrogenase (aminoacetaldehyde, nad[c]) (AACGLYDH), EC 1.2.1.3
   Aminoacetaldehyde + Water + Nicotinamide adenine dinucleotide ⇌ Glycine + 2 proton + Nicotinamide adenine dinucleotide - reduced  (cytosol)
   Genes: WP_000183978.1 or WP_000115944.1 or WP_001075711.1 or WP_000153502.1

3. (R)-Acetoin racemase (ACTNR)
   (R)-Acetoin ⇌ (S)-Acetoin  (cytosol)
   Genes: EUHG_RS15215 or WP_000816280.1

4. 2-Oxogluterate synthase (AKGS), EC 1.2.4.2, 1.8.1.4, 2.3.1.61
   Carbon dioxide + Nicotinamide adenine dinucleotide - reduced + Succinyl-CoA → 2-Oxoglutarate + Coenzyme A + Nicotinamide adenine dinucleotide  (cytosol)
   Genes: EUHG_RS06085 or EUHG_RS06080

5. alcohol dehydrogenase (glycerol) (ALCD19), EC 1.1.1.1
   D-Glyceraldehyde + proton + Nicotinamide adenine dinucleotide - reduced ⇌ Glycerol + Nicotinamide adenine dinucleotide  (cytosol)
   Genes: (EUHG_RS01370 or EUHG_RS14040 or WP_000061766.1 or WP_001386983.1 or EUHG_RS02650 or EUHG_RS10200 or WP_000737352.1 or EUHG_RS07875 or EUHG_RS12325 or EUHG_RS28975) or WP_001058807.1

6. Alcohol Dehydrogenase (L-Lactaldehyde) (ALCD22_L), EC 1.1.1.21, 1.1.1.6
   (S)-lactaldehyde + Nicotinamide adenine dinucleotide → proton + methylglyoxal + Nicotinamide adenine dinucleotide - reduced  (cytosol)
   Genes: WP_001058807.1

7. Lactoylglutathione Lyase (LGTHL), EC 4.4.1.5
   Reduced glutathione + methylglyoxal → (R)-S-lactoylglutathionate(1-)  (cytosol)
   Genes: EUHG_RS24720 or WP_001237796.1

8. Hydroxyacylglutathione Hydrolase (GLYOX), EC 3.1.2.6
   Water + (R)-S-lactoylglutathionate(1-) → Reduced glutathione + proton + D-lactate  (cytosol)
   Genes: WP_001052751.1 or EUHG_RS08530

9. D-Lactate dehydrogenase irreversible (D_LACD), EC 1.1.2.4, 1.1.2.5
   2 Ferricytochrome c + D-lactate → 2 Ferrocytochrome C + 2 proton + Pyruvate  (cytosol)
   Genes: WP_000097390.1 or EUHG_RS21650 or EUHG_RS01820

10. 2-aceto-2-hydroxybutanoate synthase (ACHBS), EC 2.2.1.6
   2-Oxobutanoate + proton + Pyruvate → (S)-2-Aceto-2-hydroxybutanoate + Carbon dioxide  (cytosol)
   Genes: WP_001387298.1 or WP_000168480.1

11. 4-hydroxy-2-oxohexanoate pyruvate-lyase (propanal-forming) (HOHPL)
   Propanal + Pyruvate ⇌ 4-Hydroxy-2-oxohexanoate  (cytosol)
   Genes: WP_001013499.1 or EUHG_RS07745

12. D-Lactate Dehydrogenase (LDH_D), EC 1.1.1.28
   D-lactate + Nicotinamide adenine dinucleotide ⇌ proton + Nicotinamide adenine dinucleotide - reduced + Pyruvate  (cytosol)
   Genes: (EUHG_RS21650 or EUHG_RS01820 or WP_000097390.1) or (EUHG_RS01820 or EUHG_RS21650 or WP_000097390.1)

13. pyruvate formate lyase (PFL), EC 2.3.1.54
   Coenzyme A + Pyruvate → Acetyl-CoA + Formate  (cytosol)
   Genes: (EUHG_RS05310 or EUHG_RS16460 or EUHG_RS11955) or (EUHG_RS04915 or EUHG_RS05305 or EUHG_RS11950)

14. acetaldehyde dehydrogenase (acetylating) (ACALD), EC 1.2.1.10
   Acetaldehyde + Coenzyme A + Nicotinamide adenine dinucleotide ⇌ Acetyl-CoA + proton + Nicotinamide adenine dinucleotide - reduced  (cytosol)
   Genes: EUHG_RS02650 or WP_000044314.1 or EUHG_RS20070

15. Acetyl-CoA:carbon-dioxide ligase (ADP-forming) (ACCOACL), EC 6.4.1.2
   Acetyl-CoA + Carboxybiotin-carboxyl-carrier protein → Holocarboxylase (biotin covalent bound to Lys residue of apoC) + Malonyl-CoA  (cytosol)
   Genes: EUHG_RS08660 and EUHG_RS20810

16. Pyruvate-flavodoxin oxidoreductase (EC 1.2.7.-) (POR4), EC 1.2.7.1
   Acetyl-CoA + Carbon dioxide + Reduced ferredoxin ⇌ Coenzyme A + Oxidized ferredoxin + proton + Pyruvate  (cytosol)
   Genes: EUHG_RS01835

17. pyruvate oxidase (POX), EC 1.2.2.2
   Water + Pyruvate + Ubiquinone-8 → Acetate + Carbon dioxide + Ubiquinol-8  (cytosol)
   Genes: EUHG_RS05070

18. acetate kinase (ACKr), EC 2.7.2.1
   Acetate + ATP ⇌ Acetyl phosphate + ADP  (cytosol)
   Genes: (WP_000095707.1 or EUHG_RS20910 or EUHG_RS16455) or EUHG_RS16455

19. acylphosphatase (2) (ACYP_2), EC 3.6.1.7
   Acetyl phosphate + Water → Acetate + proton + hydrogenphosphate  (cytosol)
   Genes: EUHG_RS04580

20. Pyrophosphate:acetate phosphotransferase (PPIACPT)
   Acetate + Diphosphate → Acetyl phosphate + hydrogenphosphate  (cytosol)
   Genes: EUHG_RS06950 or EUHG_RS07905 or WP_000661649.1 or WP_000855388.1

21. phosphotransacetylase (PTAr), EC 2.3.1.8
   Acetyl-CoA + hydrogenphosphate ⇌ Acetyl phosphate + Coenzyme A  (cytosol)
   Genes: EUHG_RS20905 or WP_000086722.1

22. pyruvate oxidase (PYROX), EC 1.2.3.3
   proton + O2 + hydrogenphosphate + Pyruvate → Acetyl phosphate + Carbon dioxide + Hydrogen peroxide  (cytosol)
   Genes: WP_000815352.1

23. Formate-hydrogen lyase (FHL), EC 1.2.1.2, 1.12.1.2
   Formate + proton → Carbon dioxide + Hydrogen  (cytosol)

24. D-lactate dehydrogenase (LDH_D2), EC 1.1.2.4
   D-lactate + Ubiquinone-8 → Pyruvate + Ubiquinol-8  (cytosol)
   Genes: WP_000097390.1 or EUHG_RS01820 or EUHG_RS21650

25. Lactaldehyde Dehydrogenase (LCADi), EC 1.2.1.22
   Water + (S)-lactaldehyde + Nicotinamide adenine dinucleotide → 2 proton + L-lactate + Nicotinamide adenine dinucleotide - reduced  (cytosol)
   Genes: EUHG_RS14045 or EUHG_RS01670

26. S lactate acetaldehyde lyase formate forming (LACL)
   L-lactate → Acetaldehyde + Formate  (cytosol)
   Genes: EUHG_RS09630

27. L-Lactate dehydrogenase, irreversible (L_LACD)
   2 Ferricytochrome c + L-lactate → 2 Ferrocytochrome C + 2 proton + Pyruvate  (cytosol)
   Genes: EUHG_RS13950

28. L-Lactate dehydrogenase (ubiquinone) (L_LACD2), EC 1.1.2.3
   L-lactate + Ubiquinone-8 → Pyruvate + Ubiquinol-8  (cytosol)
   Genes: EUHG_RS13950

29. L-Lactate dehydrogenase (menaquinone) (L_LACD3), EC 1.1.2.3
   L-lactate + Menaquinone 8 → Menaquinol 8 + Pyruvate  (cytosol)
   Genes: EUHG_RS13950

30. Lactaldehyde reductase (glycolaldehyde) (LCAR2)
   glycolaldehyde + proton + Nicotinamide adenine dinucleotide - reduced ⇌ 1,2-Ethanediol + Nicotinamide adenine dinucleotide  (cytosol)
   Genes: WP_000013588.1 or EUHG_RS18450

31. Malic Enzyme (NADP) (ME2), EC 1.1.1.40
   L-malate + Nicotinamide adenine dinucleotide phosphate → Carbon dioxide + Nicotinamide adenine dinucleotide phosphate - reduced + Pyruvate  (cytosol)
   Genes: EUHG_RS20030 or WP_000342642.1

32. Dihydroxyacetone phosphotransferase (DHAPT), EC 2.7.1.121
   glycerone + Phosphoenolpyruvate → Dihydroxyacetone phosphate + Pyruvate  (cytosol)
   Genes: EUHG_RS02865 or EUHG_RS02865 or EUHG_RS02865 or EUHG_RS02860 or EUHG_RS02865 or EUHG_RS02855

33. Methylglyoxal Synthase (MGSA), EC 4.2.3.3
   Dihydroxyacetone phosphate → methylglyoxal + hydrogenphosphate  (cytosol)
   Genes: EUHG_RS04605 or WP_001386685.1

34. phosphoenolpyruvate carboxylase (PPC), EC 4.1.1.31
   Carbon dioxide + Water + Phosphoenolpyruvate → proton + Oxaloacetate + hydrogenphosphate  (cytosol)
   Genes: EUHG_RS11930 or WP_001005579.1

35. Pyrophosphate:oxaloacetate carboxy-lyase (transphosphorylating) (PPIOAACL)
   Oxaloacetate + Diphosphate → Carbon dioxide + Phosphoenolpyruvate + hydrogenphosphate  (cytosol)
   Genes: WP_000122080.1 or EUHG_RS17830